One subsystem of Carnobacterium_maltaromaticum_S41_bc36_testmultiplegenomes (TheMEMOLab/SalmonMicrobialGenomeAtlas_SMGA), a genome-scale metabolic model of Carnobacterium maltaromaticum: 5 reactions and 6 genes.
The model file names no subsystems; reactions are grouped by the subsystem or pathway that their identifiers have in BiGG, VMH, KEGG or MetaCyc, so a group may be only a fragment of its pathway.

1. S Malate NADP plus oxidoreductaseoxaloacetate decarboxylating, EC 1.1.1.40
   NADP+ + L-Malate => Pyruvate + CO2 + NADPH  (cytosol)
   Genes: Carnobacterium_maltaromaticum_S41_bc36__testmultiplegenomes.RAST.CDS.35

2. Acetyl CoA formate C acetyltransferase, EC 2.3.1.54
   Pyruvate + CoA => Acetyl-CoA + Formate  (cytosol)
   Genes: Carnobacterium_maltaromaticum_S41_bc36__testmultiplegenomes.RAST.CDS.1860 or Carnobacterium_maltaromaticum_S41_bc36__testmultiplegenomes.RAST.CDS.1859

3. Lactate NAD plus oxidoreductase, EC 1.1.1.28
   NAD+ + D-Lactate <=> H+ + Pyruvate + NADH  (cytosol)
   Genes: Carnobacterium_maltaromaticum_S41_bc36__testmultiplegenomes.RAST.CDS.62

4. Acetyl phosphate phosphohydrolase, EC 3.6.1.7
   H2O + Acetyl phosphate => Phosphate + H+ + Acetate  (cytosol)
   Genes: Carnobacterium_maltaromaticum_S41_bc36__testmultiplegenomes.RAST.CDS.2434

5. S Lactoylglutathione methylglyoxal lyase isomerizing, EC 4.4.1.5
   lgt_S <=> Reduced glutathione + Methylglyoxal  (cytosol)
   Genes: Carnobacterium_maltaromaticum_S41_bc36__testmultiplegenomes.RAST.CDS.2888

Genes: Carnobacterium_maltaromaticum_S41_bc36__testmultiplegenomes.RAST.CDS.1860, Carnobacterium_maltaromaticum_S41_bc36__testmultiplegenomes.RAST.CDS.1859, Carnobacterium_maltaromaticum_S41_bc36__testmultiplegenomes.RAST.CDS.35, Carnobacterium_maltaromaticum_S41_bc36__testmultiplegenomes.RAST.CDS.2434, Carnobacterium_maltaromaticum_S41_bc36__testmultiplegenomes.RAST.CDS.62, Carnobacterium_maltaromaticum_S41_bc36__testmultiplegenomes.RAST.CDS.2888

Subsystem: Pyruvate metabolism